One subsystem of AGORA2 Escherichia coli O104 H4 str 2011C 3493, a genome-scale metabolic model of Escherichia coli O104 H4 str 2011C 3493, version 2.01: 185 reactions and 4 genes.

- 1-hydroxy S-ibuprofen-glucuronide + Water → 1-hydroxy S-ibuprofen + D-glucuronate + proton in the cytosol. 1-hydroxy S-ibuprofen beta-glucuronidase, encoded by 1133852.3.2527_56.peg.
- 1-OH-midazolam-glucuronide + Water → 1-OH-midazolam + D-glucuronate in the cytosol. 1-OH-midazolam-glucuronide beta-glucuronidase, encoded by 1133852.3.2527_56.peg.
- 2-hydroxy-atorvastatin-acyl-glucuronide + Water → 2-hydroxy-atorvastatin-acid / ortho-hydroxy-atorvastatin acid + D-glucuronate + proton in the cytosol. 2-hydroxy-atorvastatin-acyl-glucuronide beta-glucuronidase, encoded by 1133852.3.2527_56.peg.
- 2-hydroxy-atorvastatin-lactone-glucuronide + Water → 2-hydroxy-atorvastatin-lactone / ortho-hydroxy-atorvastatin lactone + D-glucuronate in the cytosol. 2-hydroxy-atorvastatin-lactone-glucuronide beta-glucuronidase, encoded by 1133852.3.2527_56.peg.
- 2-hydroxy S-ibuprofen-glucuronide + Water → 2-hydroxy-S-ibuprofen + D-glucuronate + proton in the cytosol. 2-hydroxy-S-ibuprofen beta-glucuronidase, encoded by 1133852.3.2527_56.peg.
- 2-Hydroxy Carbamazepine Glucuronide + Water → 2-Hydroxycarbamazepine + D-glucuronate in the cytosol. 2-Hydroxy Carbamazepine Glucuronide beta-glucuronidase, encoded by 1133852.3.2527_56.peg.
- 2-Hydroxymetronidazole Glucuronide + Water → 2-Hydroxymetronidazole + D-glucuronate in the cytosol. 2-Hydroxymetronidazole Glucuronide beta-glucuronidase, encoded by 1133852.3.2527_56.peg.
- 3-hydroxy S-ibuprofen-glucuronide + Water → 3-hydroxy S-ibuprofen + D-glucuronate + proton in the cytosol. 3-hydroxy S-ibuprofen beta-glucuronidase, encoded by 1133852.3.2527_56.peg.
- 3-Hydroxy Carbamazepine Glucuronide + Water → 3-Hydroxycarbamazepine + D-glucuronate in the cytosol. 3-Hydroxy Carbamazepine Glucuronide beta-glucuronidase, encoded by 1133852.3.2527_56.peg.
- 3-Hydroxydesloratadine Glucuronide + Water → 3-Hydroxydesloratadine + D-glucuronate in the cytosol. 3-Hydroxydesloratadine Glucuronide beta-glucuronidase, encoded by 1133852.3.2527_56.peg.
- 3-Hydroxy N-Desethylamiodarone Glucuronide (3-Hydroxy_MDEA_Glc) (M15) + Water → 3-Hydroxy N-Desethylamiodarone (3-Hydroxy_MDEA) (M8) + D-glucuronate in the cytosol. 3-Hydroxy N-Desethylamiodarone Glucuronide (3-Hydroxy_MDEA_Glc) (M15) beta-glucuronidase, encoded by 1133852.3.2527_56.peg.
- 3-Hydroxymorphinan O-Glucuronide + Water → 3-Hydroxymorphinan + D-glucuronate in the cytosol. 3-Hydroxymorphinan O-Glucuronide beta-glucuronidase, encoded by 1133852.3.2527_56.peg.
- 4-Dehydroxytempol 1-O-Glucuronide + Water → 4-Dehydroxytempol + D-glucuronate + proton in the cytosol. 4-Dehydroxytempol 1-O-Glucuronide beta-glucuronidase, encoded by 1133852.3.2527_56.peg.
- 4-OH-midazolam-glucuronide + Water → 4-OH-midazolam + D-glucuronate in the cytosol. 4-OH-midazolam-glucuronide beta-glucuronidase, encoded by 1133852.3.2527_56.peg.
- 4-Hydroxydiclofenac Glucuronide + Water → 4-Hydroxydiclofenac + D-glucuronate + proton in the cytosol. 4-Hydroxydiclofenac Glucuronide beta-glucuronidase, encoded by 1133852.3.2527_56.peg.
- 4-Hydroxybenzyl Ketoprofen Glucuronide + Water → 4-Hydroxybenzyl Ketoprofen + D-glucuronate + proton in the cytosol. 4-Hydroxybenzyl Ketoprofen Glucuronide beta-glucuronidase, encoded by 1133852.3.2527_56.peg.
- 4-Hydroxy Levamisole Glucuronide + Water → 4-Hydroxy Levamisole (M1) + D-glucuronate in the cytosol. 4-Hydroxy Levamisole Glucuronide beta-glucuronidase, encoded by 1133852.3.2527_56.peg.
- 4-Hydroxymethamphetamine Glucuronide + Water → 4-Hydroxymethamphetamine + D-glucuronate + proton in the cytosol. 4-Hydroxymethamphetamine Glucuronide beta-glucuronidase, encoded by 1133852.3.2527_56.peg.
- 4-Hydroxypropranolol Glucuronide + Water → 4-Hydroxypropanolol + D-glucuronate in the cytosol. 4-Hydroxypropranolol Glucuronide beta-glucuronidase, encoded by 1133852.3.2527_56.peg.
- 4-Hydroxy Triazolam Glucuronide + Water → 4-Hydroxytriazolam + D-glucuronate in the cytosol. 4-Hydroxy Triazolam Glucuronide beta-glucuronidase, encoded by 1133852.3.2527_56.peg.
- 4-Hydroxyvoriconazole Glucuronide + Water → 4-Hydroxyvoriconazole + D-glucuronate + proton in the cytosol. 4-Hydroxyvoriconazole Glucuronide beta-glucuronidase, encoded by 1133852.3.2527_56.peg.
- 5,6-Dihydro-5-fluorouracil + Nicotinamide adenine dinucleotide phosphate ⇌ 5-Fluorouracil + proton + Nicotinamide adenine dinucleotide phosphate - reduced in the cytosol. Dihydrouracil Dehydrogenase (NADP) (5,6-dihydro-fluorouracil), encoded by 1133852.3.1825_36.peg.
- 5-hydroxy-fluvastatin-glucuronide + Water → 5-hydroxy-fluvastatin + D-glucuronate in the cytosol. 5-hydroxy-fluvastatin-glucuronide beta-glucuronidase, encoded by 1133852.3.2527_56.peg.
- 5-Hydroxy-Sulfapyridine-O-Glucuronide + Water → 5-Hydroxy-Sulfapyridine + D-glucuronate + proton in the cytosol. 5-Hydroxy-Sulfapyridine-O-Glucuronide beta-glucuronidase, encoded by 1133852.3.2527_56.peg.
- 6-beta-OH-gliclazide-glucuronide + Water → 6-beta-OH-gliclazide + D-glucuronate in the cytosol. 6-beta-OH-gliclazide-glucuronide beta-glucuronidase, encoded by 1133852.3.2527_56.peg.
- 6-hydroxy-fluvastatin-glucuronide + Water → 6-hydroxy-fluvastatin + D-glucuronate in the cytosol. 6-hydroxy-fluvastatin-glucuronide beta-glucuronidase, encoded by 1133852.3.2527_56.peg.
- 7-beta-OH-gliclazide-glucuronide + Water → 7-beta-OH-gliclazide + D-glucuronate in the cytosol. 7-beta-OH-gliclazide beta-glucuronidase, encoded by 1133852.3.2527_56.peg.
- 7-hydroxy-Efavirenz Glucuronide + Water → 7-hydroxy-Efavirenz + D-glucuronate + proton in the cytosol. 7-hydroxy-Efavirenz Glucuronide beta-glucuronidase, encoded by 1133852.3.2527_56.peg.
- 8,14-Dihydroxyefavirenz Glucuronide + Water → 8,14-Dihydroxyefavirenz + D-glucuronate + proton in the cytosol. 8 14-Dihydroxyefavirenz Glucuronide beta-glucuronidase, encoded by 1133852.3.2527_56.peg.
- 8-hydroxy-Efavirenz Glucuronide + Water → 8-hydroxy-Efavirenz + D-glucuronate + proton in the cytosol. 8-hydroxy-Efavirenz Glucuronide beta-glucuronidase, encoded by 1133852.3.2527_56.peg.
- 5-Aminosalicylic Acid (Mesalamine) + Acetyl-CoA → N-Acetyl-5-Aminosalicylic Acid + Coenzyme A in the cytosol. 5-aminosalicylic acid acetylation, encoded by 1133852.3.2734_48.peg.
- Acetaminophen glucuronide + Water → acetaminophen/ paracetamol + D-glucuronate in the cytosol. Acetaminophen glucuronide beta-glucuronidase, encoded by 1133852.3.2527_56.peg.
- Acetaminophen Glucuronide + Water → acetaminophen/ paracetamol + D-glucuronate in the cytosol. Acetaminophen Glucuronide beta-glucuronidase, encoded by 1133852.3.2527_56.peg.
- Acetyl 4-Aminobenzoylglycine Glucuronide + Water → Acetyl 4-Aminobenzoylglycine + D-glucuronate in the cytosol. Acetyl 4-Aminobenzoylglycine Glucuronide beta-glucuronidase, encoded by 1133852.3.2527_56.peg.
- O2 [periplasm] + R788 (Fostamatinib) [periplasm] → Carbon dioxide [periplasm] + proton [cytosol] + hydrogenphosphate [cytosol] + R406 [periplasm]. Glycerone Phosphate Phosphohydrolase (Fostamatinib), periplasmatic, no gene assigned.
- 4-Hydroxyalprazolam Glucuronide + Water → 4-Hydroxyalprazolam + D-glucuronate in the cytosol. 4-Hydroxyalprazolam Glucuronide beta-glucuronidase, encoded by 1133852.3.2527_56.peg.
- Alpha-Hydroxyalprazolam Glucuronide + Water → Alpha-Hydroxyalprazolam + D-glucuronate in the cytosol. Alpha-Hydroxyalprazolam Glucuronide beta-glucuronidase, encoded by 1133852.3.2527_56.peg.
- Desmethylalfentanil Glucuronide (AM14 Glucuronide) + Water → Desmethylalfentanil (AM14) + D-glucuronate + proton in the cytosol. Desmethylalfentanil Glucuronide (AM14 Glucuronide) beta-glucuronidase, encoded by 1133852.3.2527_56.peg.
- AM1c-glucuronide (cyclosporine) + Water → AM1c (cyclosporine) + D-glucuronate in the cytosol. AM1c-glucuronide (cyclosporine) beta-glucuronidase, encoded by 1133852.3.2527_56.peg.
- N-(4-Hydroxyphenyl)Propanamide Glucuronide (AM5 Glucuronide) + Water → N-(4-Hydroxyphenyl)Propanamide (AM5) + D-glucuronate + proton in the cytosol. N-(4-Hydroxyphenyl)Propanamide Glucuronide (AM5 Glucuronide) beta-glucuronidase, encoded by 1133852.3.2527_56.peg.
- Desmethylnoralfentanil Glucuronide (AM6 Glucuronide) + Water → Desmethylnoralfentanil (AM6) + D-glucuronate + proton in the cytosol. Desmethylnoralfentanil Glucuronide (AM6 Glucuronide) beta-glucuronidase, encoded by 1133852.3.2527_56.peg.
- Carboxylamiodarone Glucuronide (M19) + Water → Carboxylamiodarone (M12) + D-glucuronate + proton in the cytosol. Carboxylamiodarone Glucuronide (M19) beta-glucuronidase, encoded by 1133852.3.2527_56.peg.
- Amiodarone Glucuronide (M16) + Water → Amiodarone + D-glucuronate + proton in the cytosol. Amiodarone Glucuronide (M16) beta-glucuronidase, encoded by 1133852.3.2527_56.peg.
- Amantadine M6 Glucuronide + Water → Oxidation Product Of M3 M6 + D-glucuronate in the cytosol. Amantadine M6 Glucuronide beta-glucuronidase, encoded by 1133852.3.2527_56.peg.
- 4-Aminobenzoylglycine Glucuronide + Water → 4-Aminobenzoylglycine + D-glucuronate in the cytosol. 4-Aminobenzoylglycine Glucuronide beta-glucuronidase, encoded by 1133852.3.2527_56.peg.
- atorvastatin-acyl-glucuronide / G2 → atorvastatin-lactone + D-glucuronate in the cytosol. atorvastatin-acyl-glucuronide / G2 beta-glucuronidase, encoded by 1133852.3.2527_56.peg.
- atorvastatin-ether-glucuronide -G1 + 2 Water → atorvastatin-acid + 2 D-glucuronate in the cytosol. atorvastatin-ether-glucuronide -G1 beta-glucuronidase, encoded by 1133852.3.2527_56.peg.
- atorvastatin-lactone-ether-glucuronide / G3 + Water → atorvastatin-lactone + D-glucuronate in the cytosol. atorvastatin-lactone-ether-glucuronide / G3 beta-glucuronidase, encoded by 1133852.3.2527_56.peg.
- Bis-(P-Hydroxy-Phenyl)-Pyridyl-2-Methane Glucuronide + Water → (Bis-(P-Hydroxyphenyl)-Pyridyl-2-Methane + D-glucuronate + proton in the cytosol. Bis-(P-Hydroxy-Phenyl)-Pyridyl-2-Methane Glucuronide beta-glucuronidase, encoded by 1133852.3.2527_56.peg.
- BILR M10 + Water → BILR 355 + D-glucuronate + proton in the cytosol. BILR M10 beta-glucuronidase, encoded by 1133852.3.2527_56.peg.
- BILR M12 + Water → BILR M7 + D-glucuronate + proton in the cytosol. BILR M12 beta-glucuronidase, encoded by 1133852.3.2527_56.peg.
- BILR M15 + Water → BILR M14 + D-glucuronate + proton in the cytosol. BILR M15 beta-glucuronidase, encoded by 1133852.3.2527_56.peg.
- BILR M16 + Water → BILR 355 + D-glucuronate + proton in the cytosol. BILR M16 beta-glucuronidase, encoded by 1133852.3.2527_56.peg.
- Bosentan Glucuronide + Water → Bosentan + D-glucuronate + proton in the cytosol. Bosentan Glucuronide beta-glucuronidase, encoded by 1133852.3.2527_56.peg.
- Benzoic Acid Glucuronide + Water → benzoate + D-glucuronate + proton in the cytosol. Benzoic Acid Glucuronide beta-glucuronidase, encoded by 1133852.3.2527_56.peg.
- Chloramphenicol [periplasm] + proton [cytosol] + Nicotinamide adenine dinucleotide phosphate - reduced [cytosol] ⇌ Water [cytosol] + Nicotinamide adenine dinucleotide phosphate [cytosol] + Nitrosochloramphenicol [periplasm]. Chloramphenicol Microbiota nitroreduction, periplasmatic, no gene assigned.
- S-carboxy ibuprofen glucuronide + Water → S-carboxy ibuprofen + D-glucuronate + proton in the cytosol. S-carboxy ibuprofen beta-glucuronidase, encoded by 1133852.3.2527_56.peg.
- Carbamazepine Glucuronide + Water → Carbamazepine + D-glucuronate in the cytosol. Carbamazepine Glucuronide beta-glucuronidase, encoded by 1133852.3.2527_56.peg.
- 4 proton [cytosol] + 0.5 O2 [cytosol] + Ubiquinol-8 [cytosol] → Water [cytosol] + 4 proton [periplasm] + Ubiquinone-8 [cytosol]. Cytochrome Cbb3 oxidase (Ubiquinol), periplasmatic, no gene assigned.
- CD6168 Glucuronide + Water → CD6168 + D-glucuronate + 2 proton in the cytosol. CD6168 Glucuronide beta-glucuronidase, encoded by 1133852.3.2527_56.peg.
- Chloramphenicol 3-Glucuronide + Water → Chloramphenicol + D-glucuronate in the cytosol. Chloramphenicol 3-Glucuronide beta-glucuronidase, encoded by 1133852.3.2527_56.peg.
- Carboxycelecoxib Glucuronide + Water → Carboxycelecoxib + D-glucuronate + proton in the cytosol. Carboxycelecoxib Glucuronide beta-glucuronidase, encoded by 1133852.3.2527_56.peg.
- Celecoxib Glucuronide + Water → Celecoxib + D-glucuronate in the cytosol. Celecoxib Glucuronide beta-glucuronidase, encoded by 1133852.3.2527_56.peg.
- Clopidogrel Acyl-Beta-D-Glucuronide + Water → Clopidogrel Carboxylic Acid + D-glucuronate in the cytosol. Clopidogrel Acyl-Beta-D-Glucuronide beta-glucuronidase, encoded by 1133852.3.2527_56.peg.
- cerivastatin-M1-glucuronide + Water → cerivastatin-M1 + D-glucuronate in the cytosol. cerivastatin-M1-glucuronide beta-glucuronidase, encoded by 1133852.3.2527_56.peg.
- cerivastatin-M23-glucuronide + Water → cerivastatin-M23 + D-glucuronate in the cytosol. cerivastatin-M23-glucuronide beta-glucuronidase, encoded by 1133852.3.2527_56.peg.
- Clonazepam [periplasm] + 3 proton [cytosol] + 3 Nicotinamide adenine dinucleotide phosphate - reduced [cytosol] ⇌ 7-Aminoclonazepam [periplasm] + 2 Water [cytosol] + 3 Nicotinamide adenine dinucleotide phosphate [cytosol]. Clonazepam Microbiota nitroreduction, periplasmatic, no gene assigned.
- Deaminated Amiodarone Glucuronide (M14) + Water → Deaminated Amiodarone (M5) + D-glucuronate in the cytosol. Deaminated Amiodarone Glucuronide (M14) beta-glucuronidase, encoded by 1133852.3.2527_56.peg.
- Diclofenac Acyl Glucuronide + Water → Diclofenac + D-glucuronate + proton in the cytosol. Diclofenac Acyl Glucuronide beta-glucuronidase, encoded by 1133852.3.2527_56.peg.
- Di-N-Desethylamiodarone Glucuronide Conjugate (DDEA_Glc) + Water → Di-N-Desethylamiodarone (DDEA) + D-glucuronate in the cytosol. Di-N-Desethylamiodarone Glucuronide Conjugate (DDEA_Glc) beta-glucuronidase, encoded by 1133852.3.2527_56.peg.
- Desmethylastemozole Glucuronide + Water → Desmethylastemizole + D-glucuronate in the cytosol. Desmethylastemozole Glucuronide beta-glucuronidase, encoded by 1133852.3.2527_56.peg.
- Digoxin 16-Glucuronide + Water → Digoxin + D-glucuronate + proton in the cytosol. Digoxin 16-Glucuronide beta-glucuronidase, encoded by 1133852.3.2527_56.peg.
- Deleobuvir Glucuronide + Water → Deleobuvir + D-glucuronate + 2 proton in the cytosol. Deleobuvir Glucuronide beta-glucuronidase, encoded by 1133852.3.2527_56.peg.
- Donepezil Metabolite M11 + Water → 6-O-Desmethyldonepezil + D-glucuronate in the cytosol. Donepezil Metabolite M11 beta-glucuronidase, encoded by 1133852.3.2527_56.peg.
- Donepezil Metabolite M12 + Water → 5-O-Desmethyl Donepezil + D-glucuronate in the cytosol. Donepezil Metabolite M12 beta-glucuronidase, encoded by 1133852.3.2527_56.peg.
- Donepezil Metabolite M13 + Water → Donepezil Metabolite M9 + D-glucuronate in the cytosol. Donepezil Metabolite M13 beta-glucuronidase, encoded by 1133852.3.2527_56.peg.
- Donepezil Metabolite M14 + Water → Donepezil Metabolite M9 + D-glucuronate in the cytosol. Donepezil Metabolite M14 beta-glucuronidase, encoded by 1133852.3.2527_56.peg.
- Etravarine Dihydroxylated Glucuronide + Water → Etravarine Dihydroxylated (M4, M5, M6) + D-glucuronate + proton in the cytosol. Etravarine Dihydroxylated Glucuronide beta-glucuronidase, encoded by 1133852.3.2527_56.peg.
- Dihydroxyvoriconazole Glucuronide + Water → Dihydroxyvoriconazole + D-glucuronate + proton in the cytosol. Dihydroxyvoriconazole Glucuronide beta-glucuronidase, encoded by 1133852.3.2527_56.peg.
- Dextrorphan O-Glucuronide + Water → Dextrorphan + D-glucuronate + proton in the cytosol. Dextrorphan O-Glucuronide beta-glucuronidase, encoded by 1133852.3.2527_56.peg.
- Efavirenz Glucuronide + Water → Efavirenz + D-glucuronate + proton in the cytosol. Efavirenz Glucuronide beta-glucuronidase, encoded by 1133852.3.2527_56.peg.
- Eltrombopag Glucuronide (M2) + Water → Eltrombopag + D-glucuronate + proton in the cytosol. Eltrombopag Glucuronide (M2) beta-glucuronidase, encoded by 1133852.3.2527_56.peg.
- Eltrombopag M4 (Glucuronide Conjugate) + Water → D-glucuronate + proton + Sb_Y (Intermediate Of M4) in the cytosol. Eltrombopag M4 (Glucuronide Conjugate) beta-glucuronidase, encoded by 1133852.3.2527_56.peg.
- 17beta-estradiol 3-glucosiduronic acid + Water → Estradiol c + D-glucuronate + proton in the cytosol. Estradiol-17-glucuronide beta-glucuronidase, encoded by 1133852.3.2527_56.peg.
- 16-Glucuronide-estriol + Water → Estriol c + D-glucuronate + proton in the cytosol. Estriol-16-glucuronide beta-glucuronidase, encoded by 1133852.3.2527_56.peg.
- estrone 3-glucosiduronic acid + Water → Estrone cytosol + D-glucuronate + proton in the cytosol. Estrone-3-glucuronide beta-glucuronidase, encoded by 1133852.3.2527_56.peg.
- Ezetimibe Glucuronide + Water → Ezetimibe + D-glucuronate in the cytosol. Ezetimibe Glucuronide beta-glucuronidase, encoded by 1133852.3.2527_56.peg.
- 5-Fluorocytosine + Water + proton → 5-Fluorouracil + Ammonium in the cytosol. Cytosine Deaminase (5-Fluorocytosine), encoded by 1133852.3.4125.peg.
- 5-Fluorocytosine + Water + proton → 5-Fluorouracil + Ammonium in the periplasm. Cytosine Deaminase (5-Fluorocytosine), periplasmatic, no gene assigned.
- fluvstatin-glucuronide + Water → fluvastatin + D-glucuronate in the cytosol. fluvstatin-glucuronide beta-glucuronidase, encoded by 1133852.3.2527_56.peg.
- des-isopropyl-dihydro-fluvastatin-tetranor-glucuronide + Water → des-isopropyl-dihydro-fluvastatin-tetranor + D-glucuronate in the cytosol. des-isopropyl-dihydro-fluvastatin-tetranor-glucuronide beta-glucuronidase, encoded by 1133852.3.2527_56.peg.
- Galantamine Glucuronide + Water → D-glucuronate + Galantamine in the cytosol. Galantamine Glucuronide beta-glucuronidase, encoded by 1133852.3.2527_56.peg.
- Gemfibrozil 1-O-Beta-Glucuronide + Water → D-glucuronate + Gemfibrozil + proton in the cytosol. Gemfibrozil 1-O-Beta-Glucuronide beta-glucuronidase, encoded by 1133852.3.2527_56.peg.
- M3 Glucuronide + Water → D-glucuronate + Gemfibrozil M3 (Benzoic Acid Metabolite) + proton in the cytosol. M3 Glucuronide beta-glucuronidase, encoded by 1133852.3.2527_56.peg.
- M2 Glucuronide + Water → D-glucuronate + Gemfibrozil M2 (Benzyl Alcohol Metabolite) + proton in the cytosol. M2 Glucuronide beta-glucuronidase, encoded by 1133852.3.2527_56.peg.
- M1 Glucuronide + Water → D-glucuronate + Gemfibrozil M1 (4-Ring Hydroxylated Metabolite) + proton in the cytosol. M1 Glucuronide beta-glucuronidase, encoded by 1133852.3.2527_56.peg.
- glucuronide-thiomethyl-acetaminophen conjugate + Water → D-glucuronate + thiomethyl-conjugate-acetaminophen in the cytosol. glucuronide-thiomethyl-acetaminophen conjugate beta-glucuronidase, encoded by 1133852.3.2527_56.peg.
- ATP [cytosol] + Water [cytosol] + potassium [periplasm] → ADP [cytosol] + proton [periplasm] + potassium [cytosol] + hydrogenphosphate [cytosol]. H+/K+ Gastric/Non-Gastric P-ATPase And ABC ATPase, periplasmatic (EC 3.6.3.10, 3.6.3.12), no gene assigned.
- Water + Hesperetin 3,7-Diglucuronide → D-glucuronate + Hesperetin 7-O-Glucuronide (Aglycone Of Hesperidin) in the cytosol. Hesperetin 3 7-Diglucuronide beta-glucuronidase, encoded by 1133852.3.2527_56.peg.
- Water + Hesperetin 7-O-Glucuronide (Aglycone Of Hesperidin) → D-glucuronate + Hesperetin in the cytosol. Hesperetin 7-O-Glucuronide (Aglycone Of Hesperidin) beta-glucuronidase, encoded by 1133852.3.2527_56.peg.
- Water + Hesperetin 3,7-Diglucuronide → D-glucuronate + Hesperetin 3-O-Glucuronide (Aglycone Of Hesperidin) in the cytosol. Hesperetin 3 7-Diglucuronide beta-glucuronidase, encoded by 1133852.3.2527_56.peg.
- Water + Hesperetin 3-O-Glucuronide (Aglycone Of Hesperidin) → D-glucuronate + Hesperetin in the cytosol. Hesperetin 3-O-Glucuronide (Aglycone Of Hesperidin) beta-glucuronidase, encoded by 1133852.3.2527_56.peg.
- Water + Hesperetin 3-O-Glucuronide 7-Sulfate → D-glucuronate + proton + Hesperetin 7-O-Sulfate in the cytosol. Hesperetin 3-O-Glucuronide 7-Sulfate beta-glucuronidase, encoded by 1133852.3.2527_56.peg.
- Water + Hesperetin 7-O-Glucuronide 3-Sulfate → D-glucuronate + proton + Hesperetin 3-O-Sulfate in the cytosol. Hesperetin 7-O-Glucuronide 3-Sulfate beta-glucuronidase, encoded by 1133852.3.2527_56.peg.
- Water + ibuprofen acyl glucuronide → D-glucuronate + proton + ibuprofen-S in the cytosol. ibuprofen acyl glucuronide beta-glucuronidase, encoded by 1133852.3.2527_56.peg.
- Water + Indomethacin Glucuronide → D-glucuronate + proton + Indomethacin in the cytosol. Indomethacin Glucuronide beta-glucuronidase, encoded by 1133852.3.2527_56.peg.
- Water + Indanyl Glucuronide M1 → D-glucuronate + proton + Indinavir in the cytosol. Indanyl Glucuronide M1 beta-glucuronidase, encoded by 1133852.3.2527_56.peg.
- Acetyl-CoA + Isoniazid ⇌ N-Acetylisoniazid + Coenzyme A in the cytosol. 5-aminosalicylic acid acetylation, encoded by 1133852.3.2734_48.peg.
- Water + Isosorbide 5-Mononitrate 2-Beta-D-Glucuronide → D-glucuronate + Isosorbide 5-Mononitrate in the cytosol. Isosorbide 5-Mononitrate 2-Beta-D-Glucuronide beta-glucuronidase, encoded by 1133852.3.2527_56.peg.
- Water + Ketoprofen Glucuronide → D-glucuronate + proton + Ketoprofen (2-(3-Benzoylphenyl)Propionic Acid) in the cytosol. Ketoprofen Glucuronide beta-glucuronidase, encoded by 1133852.3.2527_56.peg.
- Water + Losartan-N1-glucuronide → D-glucuronate + proton + Losartan in the cytosol. Losartan-N1-glucuronide beta-glucuronidase, encoded by 1133852.3.2527_56.peg.
- Water + Losartan-M4 (glucuronide derivative) → D-glucuronate + proton + Losartan-E3174/ losartan-M6 in the cytosol. Losartan-M4 (glucuronide derivative) beta-glucuronidase, encoded by 1133852.3.2527_56.peg.
- Water + Losartan-N2-glucuronide / Losartan-M7 → D-glucuronate + proton + Losartan in the cytosol. Losartan-N2-glucuronide / Losartan-M7 beta-glucuronidase, encoded by 1133852.3.2527_56.peg.
- Water + Midazolam-Glucuronide → D-glucuronate + proton + Midazolam in the cytosol. Midazolam-glucuronide beta-glucuronidase, encoded by 1133852.3.2527_56.peg.
- Water + Midazolam Glucuronide → D-glucuronate + Midazolam in the cytosol. Midazolam Glucuronide beta-glucuronidase, encoded by 1133852.3.2527_56.peg.
- Water + Misonidazole Glucuronide → D-glucuronate + Misonidazole in the cytosol. Misonidazole Glucuronide beta-glucuronidase, encoded by 1133852.3.2527_56.peg.
- Water + Morphine 3-Glucuronide → D-glucuronate + proton + Morphine in the cytosol. Morphine 3-Glucuronide beta-glucuronidase, encoded by 1133852.3.2527_56.peg.
- Water + Morphine 6-Glucuronide → D-glucuronate + proton + Morphine in the cytosol. Morphine 6-Glucuronide beta-glucuronidase, encoded by 1133852.3.2527_56.peg.
- Water + Metronidazole Beta-D-Glucuronide → D-glucuronate + Metronidazole in the cytosol. Metronidazole Beta-D-Glucuronide beta-glucuronidase, encoded by 1133852.3.2527_56.peg.
- Water + Nisoldipine (M5) Glucuronide → D-glucuronate + proton + Nisoldipine (M5) in the cytosol. Nisoldipine (M5) Glucuronide beta-glucuronidase, encoded by 1133852.3.2527_56.peg.
- Water + proton + Norverapamil Glucuronide → D-glucuronate + Norverapamil in the cytosol. Norverapamil Glucuronide beta-glucuronidase, encoded by 1133852.3.2527_56.peg.
- Norverapamil [cytosol] → Norverapamil [periplasm]. beta-glucuronidase reaction product export Norverapamil, periplasmatic, no gene assigned.
- 3 proton [periplasm] + 3 Nicotinamide adenine dinucleotide phosphate - reduced [cytosol] + Nitrazepam, Benzalin, Neozepam [periplasm] ⇌ 7-Amino Nitrozepam [periplasm] + 2 Water [periplasm] + 3 Nicotinamide adenine dinucleotide phosphate [cytosol]. Nitrazepam Microbiota nitroreduction, periplasmatic, no gene assigned.
- N-Hydroxylated Phenacetin Glucuronide + Water → N-Hydroxylated Phenacetin + D-glucuronate in the cytosol. N-Hydroxylated Phenacetin Glucuronide beta-glucuronidase, encoded by 1133852.3.2527_56.peg.
- Water + O-Desmethylepigalantamine Glucuronide → D-glucuronate + O-Desmethylepigalantamine in the cytosol. O-Desmethylepigalantamine Glucuronide beta-glucuronidase, encoded by 1133852.3.2527_56.peg.
- Water + O-Desmethylgalantamine Glucuronide → D-glucuronate + O-Desmethylgalantamine in the cytosol. O-Desmethylgalantamine Glucuronide beta-glucuronidase, encoded by 1133852.3.2527_56.peg.
- Water + Etravarine Monohydroxylated Glucuronide (M7) → D-glucuronate + proton + Etravarine Monohydroxylated (M1, M2, M3) in the cytosol. Etravarine Monohydroxylated Glucuronide (M7) beta-glucuronidase, encoded by 1133852.3.2527_56.peg.
- Water + Phenobarbital O-Glucuronide → D-glucuronate + P-Hydroxyphenobarbital in the cytosol. Phenobarbital O-Glucuronide beta-glucuronidase, encoded by 1133852.3.2527_56.peg.
- Water + 3-(3-Hydroxyphenyl)Propionate Glucuronide → D-glucuronate + p-hydroxyphenylpropionic acid in the cytosol. 3-(3-Hydroxyphenyl)Propionate Glucuronide beta-glucuronidase, encoded by 1133852.3.2527_56.peg.
- Water + Phenacetin Glucuronide → N-Hydroxylated Phenacetin + D-glucuronate in the cytosol. Phenacetin Glucuronide beta-glucuronidase, encoded by 1133852.3.2527_56.peg.
- Water + Probenecid Acyl Beta-D-Glucuronide → D-glucuronate + proton + Probenecid in the cytosol. Probenecid Acyl Beta-D-Glucuronide beta-glucuronidase, encoded by 1133852.3.2527_56.peg.
- Water + Prontosil Glucuronide → D-glucuronate + Prontosil in the cytosol. Prontosil Glucuronide beta-glucuronidase, encoded by 1133852.3.2527_56.peg.
- Water + Propranolol Glucuronide → D-glucuronate + Propranolol in the cytosol. Propranolol Glucuronide beta-glucuronidase, encoded by 1133852.3.2527_56.peg.
- Water + Paroxetine Mii Glucuronide → D-glucuronate + proton + Paroxetine Mii in the cytosol. Paroxetine Mii Glucuronide beta-glucuronidase, encoded by 1133852.3.2527_56.peg.
- Water + Paroxetine Mi Glucuronide → D-glucuronate + proton + Paroxetine Mi in the cytosol. Paroxetine Mi Glucuronide beta-glucuronidase, encoded by 1133852.3.2527_56.peg.
- 2 Water + pitavastatin-glucuronide → 2 D-glucuronate + 2 proton + pitavastatin in the cytosol. pitavastatin-glucuronide beta-glucuronidase, encoded by 1133852.3.2527_56.peg.
- Water + pravastatin glucuronide → D-glucuronate + pravastatin in the cytosol. pravastatin glucuronide beta-glucuronidase, encoded by 1133852.3.2527_56.peg.
- Water + Lactam N-Glucuronide Of R406 → D-glucuronate + proton + R406 in the cytosol. Lactam N-Glucuronide Of R406 beta-glucuronidase, encoded by 1133852.3.2527_56.peg.
- Water + Glucuronide R529 → D-glucuronate + proton + R529 in the cytosol. Glucuronide R529 beta-glucuronidase, encoded by 1133852.3.2527_56.peg.
- Water + regorafenib-N-ß-glucuronide → D-glucuronate + proton + Regorafenib in the cytosol. Regorafenib-glucuronide beta-glucuronidase, encoded by 1133852.3.2527_56.peg.
- Water + Repaglinide Acyl-Beta-D-Glucuronide → D-glucuronate + proton + Repaglinide in the cytosol. Repaglinide Acyl-Beta-D-Glucuronide beta-glucuronidase, encoded by 1133852.3.2527_56.peg.
- Water + SKF 104557 Carbamyl Glucuronide → Carbon dioxide + D-glucuronate + proton + SKF 104557 (N-Despropyl Ropinirole) in the cytosol. SKF 104557 Carbamyl Glucuronide beta-glucuronidase, encoded by 1133852.3.2527_56.peg.
- Water + SKF 96990 Glucuronide → D-glucuronate + SKF 96990 in the cytosol. SKF 96990 Glucuronide beta-glucuronidase, encoded by 1133852.3.2527_56.peg.
- Water + SKF 89124 Glucuronide → D-glucuronate + Hydroxy Ropinirole in the cytosol. SKF 89124 Glucuronide beta-glucuronidase, encoded by 1133852.3.2527_56.peg.
- 2 Water + rosuvastatin-glucuronide → 2 D-glucuronate + 2 proton + rosuvastatin in the cytosol. rosuvastatin-glucuronide beta-glucuronidase, encoded by 1133852.3.2527_56.peg.
- R-6-Hydroxywarfarin Glucuronate + Water → R-6-Hydroxywarfarin + D-glucuronate + 2 proton in the cytosol. R-6-Hydroxywarfarin Glucuronate beta-glucuronidase, encoded by 1133852.3.2527_56.peg.
- R-7-Hydroxy Warfarin Glucuronate + Water → R-7-Hydroxywarfarin + D-glucuronate + 2 proton in the cytosol. R-7-Hydroxy Warfarin Glucuronate beta-glucuronidase, encoded by 1133852.3.2527_56.peg.
- R-8-Hydroxywarfarin Glucuronate + Water → R-8-Hydroxywarfarin + D-glucuronate + 2 proton in the cytosol. R-8-Hydroxywarfarin Glucuronate beta-glucuronidase, encoded by 1133852.3.2527_56.peg.
- Water + SCH 488128 → Ezetimibe + D-glucuronate in the cytosol. SCH 488128 beta-glucuronidase, encoded by 1133852.3.2527_56.peg.
- Water + SCH 57871 Glucuronide → D-glucuronate + SCH 57871 in the cytosol. SCH 57871 Glucuronide beta-glucuronidase, encoded by 1133852.3.2527_56.peg.
- 2-Demethylmenaquinol 8 [cytosol] + selenate [periplasm] → 2-Demethylmenaquinone 8 [cytosol] + Water [periplasm] + selenite [periplasm]. Selenate reductase (2-demethylmenaquinone), periplasmatic, no gene assigned.
- Menaquinol 8 [cytosol] + selenate [periplasm] → Water [periplasm] + Menaquinone 8 [cytosol] + selenite [periplasm]. Selenate reductase (Menaquinol), periplasmatic, no gene assigned.
- Water + Nw 1689 Acyl Glucuronide → D-glucuronate + proton + Nw 1689 (N-Dealkylated Safinamide) in the cytosol. Nw 1689 Acyl Glucuronide beta-glucuronidase, encoded by 1133852.3.2527_56.peg.
- Water + Sulfathiazole Glucuronide → D-glucuronate + Sulfathiazole in the cytosol. Sulfathiazole Glucuronide beta-glucuronidase, encoded by 1133852.3.2527_56.peg.
- Water + simvastatin-acyl-glucuronide → D-glucuronate + proton + simvastatin dihydroxy acid form in the cytosol. simvastatin-acyl-glucuronide beta-glucuronidase, encoded by 1133852.3.2527_56.peg.
- Water + 2-Sulfamoylacetylphenol Glucuronide → D-glucuronate + proton + 2-Sulfamoylacetylphenol in the cytosol. 2-Sulfamoylacetylphenol Glucuronide beta-glucuronidase, encoded by 1133852.3.2527_56.peg.
- Water + SN38 glucuronide → D-glucuronate + proton + SN-38 in the cytosol. SN38 glucuronide beta-glucuronidase, encoded by 1133852.3.2527_56.peg.
- Water + Sulfinpyrazone Glucuronide → D-glucuronate + Sulfinpyrazone in the cytosol. Sulfinpyrazone Glucuronide beta-glucuronidase, encoded by 1133852.3.2527_56.peg.
- Water + Sulfinpyrazone Sulfone Glucuronide → D-glucuronate + Sulfinpyrazone Sulfone in the cytosol. Sulfinpyrazone Sulfone Glucuronide beta-glucuronidase, encoded by 1133852.3.2527_56.peg.
- Water + Sitagliptin M3 (Ether Glucuronide Conjugate Of A Hydroxylated Derivative) → D-glucuronate + Sitagliptin in the cytosol. Sitagliptin M3 (Ether Glucuronide Conjugate Of A Hydroxylated Derivative) beta-glucuronidase, encoded by 1133852.3.2527_56.peg.
- Water + proton + Sitagliptin M4 (N-Carbomyl Glucuronide Conjugate) → Carbon dioxide + D-glucuronate + Sitagliptin in the cytosol. Sitagliptin M4 (N-Carbomyl Glucuronide Conjugate) beta-glucuronidase, encoded by 1133852.3.2527_56.peg.
- S-4-Hydroxywarfarin Glucuronate + Water → S-4-Hydroxywarfarin + D-glucuronate + 2 proton in the cytosol. S-4-Hydroxywarfarin Glucuronate beta-glucuronidase, encoded by 1133852.3.2527_56.peg.
- S-6-Hydroxywarfarin Glucuronate + Water → S-6-Hydroxywarfarin + D-glucuronate + 2 proton in the cytosol. S-6-Hydroxywarfarin Glucuronate beta-glucuronidase, encoded by 1133852.3.2527_56.peg.
- Water + N-(2-Methyl-3-Chlorophenyl)-Anthranilic Acid → D-glucuronate + proton + Tolfenamic Acid in the cytosol. N-(2-Methyl-3-Chlorophenyl)-Anthranilic Acid beta-glucuronidase, encoded by 1133852.3.2527_56.peg.
- Water + Troglitazone Glucuronide → D-glucuronate + Troglitazone in the cytosol. Troglitazone Glucuronide beta-glucuronidase, encoded by 1133852.3.2527_56.peg.
- 2 proton [periplasm] + Nicotinamide adenine dinucleotide - reduced [cytosol] + Nicotinamide adenine dinucleotide phosphate [cytosol] → 2 proton [cytosol] + Nicotinamide adenine dinucleotide [cytosol] + Nicotinamide adenine dinucleotide phosphate - reduced [cytosol]. NAD(P) transhydrogenase, periplasmatic (EC 1.6.1.1), no gene assigned.
- Water + N-(2-Hydroxymethyl-3-Chlorophenyl)-Anthranilic Acid → D-glucuronate + proton + Tolfenamic Acid 2 in the cytosol. N-(2-Hydroxymethyl-3-Chlorophenyl)-Anthranilic Acid beta-glucuronidase, encoded by 1133852.3.2527_56.peg.
- Water + N-(2-Hydroxymethyl-3-Chloro-4-Hydroxyphenyl)-Anthranilic Acid → D-glucuronate + proton + Tolfenamic Acid 2A in the cytosol. N-(2-Hydroxymethyl-3-Chloro-4-Hydroxyphenyl)-Anthranilic Acid beta-glucuronidase, encoded by 1133852.3.2527_56.peg.
- Water + N-(2-Formyl-3-Chlorophenyl) Anthranilic Acid → D-glucuronate + proton + Tolfenamic Acid 3 in the cytosol. N-(2-Formyl-3-Chlorophenyl) Anthranilic Acid beta-glucuronidase, encoded by 1133852.3.2527_56.peg.
- Water + Tolfenamic Acid M4A → D-glucuronate + proton + Tolfenamic Acid 1A in the cytosol. Tolfenamic Acid M4A beta-glucuronidase, encoded by 1133852.3.2527_56.peg.
- Water + N-(2-Methyl-3- Chloro-4-Hydroxyphenyl)-Anthranilic Acid → D-glucuronate + proton + Tolfenamic Acid 1A in the cytosol. N-(2-Methyl-3- Chloro-4-Hydroxyphenyl)-Anthranilic Acid beta-glucuronidase, encoded by 1133852.3.2527_56.peg.
- Water + Tolfenamic Acid M5A → D-glucuronate + Tolfenamic Acid 1B in the cytosol. Tolfenamic Acid M5A beta-glucuronidase, encoded by 1133852.3.2527_56.peg.
- Water + Tolfenamic Acid M5B → D-glucuronate + N-(2-Methyl-3-Chloro-5-Hydroxyphenyl)-Anthranilic Acid in the cytosol. Tolfenamic Acid M5B beta-glucuronidase, encoded by 1133852.3.2527_56.peg.
- Water + N-(2-Methyl-3-Chloro-5-Hydroxyphenyl)-Anthranilic Acid → D-glucuronate + proton + Tolfenamic Acid 1B in the cytosol. N-(2-Methyl-3-Chloro-5-Hydroxyphenyl)-Anthranilic Acid beta-glucuronidase, encoded by 1133852.3.2527_56.peg.
- Water + N-(2-Carboxy-3-Chlorophenyl)-Anthranilic Acid → D-glucuronate + proton + Tolfenamic Acid 4 in the cytosol. N-(2-Carboxy-3-Chlorophenyl)-Anthranilic Acid beta-glucuronidase, encoded by 1133852.3.2527_56.peg.
- Water + N-(2-Methyl-3-Chloro-4-Metoxyphenyl)-Anthranilic Acid → D-glucuronate + proton + Tolfenamic Acid 1X in the cytosol. N-(2-Methyl-3-Chloro-4-Metoxyphenyl)-Anthranilic Acid beta-glucuronidase, encoded by 1133852.3.2527_56.peg.
- Water + Telmisartan Glucuronide → D-glucuronate + proton + Telmisartan in the cytosol. Telmisartan Glucuronide beta-glucuronidase, encoded by 1133852.3.2527_56.peg.
- Water + Tolcapone N-Acetyl Amino Glucuronide → D-glucuronate + Tolcapone N-Acetyl Amino Metabolite in the cytosol. Tolcapone N-Acetyl Amino Glucuronide beta-glucuronidase, encoded by 1133852.3.2527_56.peg.
- Water + Tolcapone Amine Glucuronide → D-glucuronate + Tolcapone Amine Derivative in the cytosol. Tolcapone Amine Glucuronide beta-glucuronidase, encoded by 1133852.3.2527_56.peg.
- Water + Tolcapone 3-Beta-D-Glucuronide → D-glucuronate + Tolcapone in the cytosol. Tolcapone 3-Beta-D-Glucuronide beta-glucuronidase, encoded by 1133852.3.2527_56.peg.
- Water + Tempol 1-O-Glucuronide And 4-O-Glucoside → D-glucuronate + proton + Tempol 4-O-Glucoside in the cytosol. Tempol 1-O-Glucuronide And 4-O-Glucoside beta-glucuronidase, encoded by 1133852.3.2527_56.peg.
- Water + Tempol 4-O-Glucuronide → D-glucuronate + proton + Tempol Hydroxylamine in the cytosol. Tempol 4-O-Glucuronide beta-glucuronidase, encoded by 1133852.3.2527_56.peg.
- Water + thiomethyl-sulphoxide-acetaminophen-glucuronide → D-glucuronate + thiomethyl-sulphoxide-conjugate-acetaminophen in the cytosol. thiomethyl-sulphoxide-acetaminophen-glucuronide beta-glucuronidase, encoded by 1133852.3.2527_56.peg.
- 2 S-Adenosyl-L-homocysteine + Eltrombopag M3 (Glucuronide Conjugate) + 4 proton + 2 Nicotinamide adenine dinucleotide - reduced → 2 S-Adenosyl-L-methionine + D-glucuronate + 2 Nicotinamide adenine dinucleotide + Sb-611855 (Intermediate Of M3) in the cytosol. Eltrombopag M3 (Glucuronide Conjugate) beta-glucuronidase, encoded by 1133852.3.2527_56.peg.
- S-Adenosyl-L-methionine + glucuronide-conjugate of 3-methoxy-acetaminophen + Water → 3-methoxy-acetaminophen + S-Adenosyl-L-homocysteine + D-glucuronate + proton in the cytosol. glucuronide-conjugate of 3-methoxy-acetaminophen beta-glucuronidase, encoded by 1133852.3.2527_56.peg.

Genes: 1133852.3.2527_56.peg, 1133852.3.1825_36.peg, 1133852.3.2734_48.peg, 1133852.3.4125.peg

Subsystem: Drug metabolism